Starch and sucrose metabolism in an organism or community that the file does not name
Subsystem of bin26.mdl (vicru93/Community-scale-metabolic-modelling-in-AD), a genome-scale metabolic model of an organism or community that the file does not name. It holds 5 reactions and 11 genes.
The model file names no subsystems; reactions are grouped by the subsystem or pathway that their identifiers have in BiGG, VMH, KEGG or MetaCyc, so a group may be only a fragment of its pathway.

1. Trehalose-6-phosphate phosphohydrolase, EC 3.1.3.12
   H2O + Trehalose 6-phosphate => Phosphate + TRHL  (cytosol)
   Genes: bin26.fa_assembly.RAST.CDS.1160
   Rhea 23423; KEGG R02778, R06228; MetaNetX MNXR104926

2. Sucrose 6-phosphate fructohydrolase, EC 3.2.1.26
   H2O + 6-Phosphosucrose <=> D-glucose-6-phosphate + D-Fructose  (cytosol)
   Genes: bin26.fa_assembly.RAST.CDS.30_mRNA and bin26.fa_assembly.RAST.CDS.30
   KEGG R03921; MetaNetX MNXR142010, MNXR138350

3. cellobiose:phosphate alpha-D-glucosyltransferase, EC 2.4.1.20
   Phosphate + CELB <=> D-Glucose + Glucose-1-phosphate  (cytosol)
   Genes: bin26.fa_assembly.RAST.CDS.1254 and bin26.fa_assembly.RAST.CDS.1254_mRNA
   Rhea 19496; KEGG R00952, R06056; MetaNetX MNXR96591, MNXR140030

4. ATP:alpha-D-glucose-1-phosphate adenylyltransferase, EC 2.7.7.27
   ATP + Glucose-1-phosphate => PPi + ADPglucose  (cytosol)
   Genes: bin26.fa_assembly.RAST.CDS.149_mRNA and bin26.fa_assembly.RAST.CDS.3410_mRNA and bin26.fa_assembly.RAST.CDS.3410 and bin26.fa_assembly.RAST.CDS.149
   Rhea 12123, 12121; KEGG R00948; MetaNetX MNXR140067, MNXR100243

5. CTP:alpha-D-glucose-1-phosphate cytidylyltransferase, EC 2.7.7.33
   CTP + Glucose-1-phosphate => PPi + CDP-glucose  (cytosol)
   Genes: bin26.fa_assembly.RAST.CDS.3316_mRNA and bin26.fa_assembly.RAST.CDS.3316
   Rhea 18216; KEGG R00956; MetaNetX MNXR139954, MNXR99842